Pathway: Biosynthesis of secondary metabolites - Mycobacterium tuberculosis Haarlem (part 1 of 3)
KEGG pathway mtul01110
Organism: Mycobacterium tuberculosis Haarlem (Prokaryotes > Bacteria > Actinomycetota > Mycobacterium)
Genes are placed on KEGG's reference pathway by orthology. The organism may not use every step.
Class: Pathway map

[Valine/isoleucine biosynthesis, pyruvate => valine / 2-oxobutanoate => isoleucine (module M00019, complete in this genome)]
1) Pyruvate <=> (S)-2-Acetolactate. (S)-2-Acetolactate + CO2 <=> 2 Pyruvate (R00226, EC 2.2.1.6). Catalysed by acetolactate synthase I/II/III large subunit: TBHG_02935, TBHG_03417, TBHG_03452; acetolactate synthase I/III small subunit: TBHG_02934.
2) (S)-2-Acetolactate <=> 3-Hydroxy-3-methyl-2-oxobutanoic acid (R05071, EC 1.1.1.86). Catalysed by ketol-acid reductoisomerase: TBHG_02933.
3) 3-Hydroxy-3-methyl-2-oxobutanoic acid <=> (R)-2,3-Dihydroxy-3-methylbutanoate. (R)-2,3-Dihydroxy-3-methylbutanoate + NADP+ <=> 3-Hydroxy-3-methyl-2-oxobutanoic acid + NADPH + H+ (R04440, EC 1.1.1.86). Catalysed by ketol-acid reductoisomerase: TBHG_02933.
  Alternative to steps 2-3: (S)-2-Acetolactate => (R)-2,3-Dihydroxy-3-methylbutanoate. (R)-2,3-Dihydroxy-3-methylbutanoate + NADP+ <=> (S)-2-Acetolactate + NADPH + H+ (R04439, EC 1.1.1.86). Catalysed by ketol-acid reductoisomerase: TBHG_02933.
4) (R)-2,3-Dihydroxy-3-methylbutanoate <=> 3-Methyl-2-oxobutanoic acid. (R)-2,3-Dihydroxy-3-methylbutanoate <=> 3-Methyl-2-oxobutanoic acid + H2O (R04441, EC 4.2.1.9). Catalysed by dihydroxy-acid dehydratase: TBHG_00189.
5) 3-Methyl-2-oxobutanoic acid <=> L-Valine. L-Valine + 2-Oxoglutarate <=> 3-Methyl-2-oxobutanoic acid + L-Glutamate (R01214, EC 2.6.1.42). Catalysed by branched-chain amino acid aminotransferase: TBHG_02162.
6) New starting compound: 2-Oxobutanoate <=> (S)-2-Aceto-2-hydroxybutanoate. Pyruvate + 2-Oxobutanoate <=> (S)-2-Aceto-2-hydroxybutanoate + CO2 (R08648, EC 2.2.1.6). Catalysed by acetolactate synthase I/II/III large subunit: TBHG_02935, TBHG_03417, TBHG_03452; acetolactate synthase I/III small subunit: TBHG_02934.
7) (S)-2-Aceto-2-hydroxybutanoate <=> (R)-3-Hydroxy-3-methyl-2-oxopentanoate (R05069, EC 1.1.1.86). Catalysed by ketol-acid reductoisomerase: TBHG_02933.
8) (R)-3-Hydroxy-3-methyl-2-oxopentanoate <=> (R)-2,3-Dihydroxy-3-methylpentanoate. (R)-2,3-Dihydroxy-3-methylpentanoate + NADP+ <=> (R)-3-Hydroxy-3-methyl-2-oxopentanoate + NADPH + H+ (R05068, EC 1.1.1.86). Catalysed by ketol-acid reductoisomerase: TBHG_02933.
9) (R)-2,3-Dihydroxy-3-methylpentanoate <=> (S)-3-Methyl-2-oxopentanoic acid. (R)-2,3-Dihydroxy-3-methylpentanoate <=> (S)-3-Methyl-2-oxopentanoic acid + H2O (R05070, EC 4.2.1.9). Catalysed by dihydroxy-acid dehydratase: TBHG_00189.
10) (S)-3-Methyl-2-oxopentanoic acid <=> L-Isoleucine. L-Isoleucine + 2-Oxoglutarate <=> (S)-3-Methyl-2-oxopentanoic acid + L-Glutamate (R02199, EC 2.6.1.42). Catalysed by branched-chain amino acid aminotransferase: TBHG_02162.

[Histidine biosynthesis, PRPP => histidine (module M00026, complete in this genome)]
1) 5-Phospho-alpha-D-ribose 1-diphosphate <=> 1-(5-Phospho-D-ribosyl)-ATP. 1-(5-Phospho-D-ribosyl)-ATP + Diphosphate <=> ATP + 5-Phospho-alpha-D-ribose 1-diphosphate (R01071, EC 2.4.2.17). Catalysed by ATP phosphoribosyltransferase: TBHG_02075.
2) 1-(5-Phospho-D-ribosyl)-ATP <=> Phosphoribosyl-AMP. 1-(5-Phospho-D-ribosyl)-ATP + H2O <=> Phosphoribosyl-AMP + Diphosphate (R04035, EC 3.6.1.31). Catalysed by phosphoribosyl-ATP pyrophosphohydrolase: TBHG_02076.
3) Phosphoribosyl-AMP <=> 5-(5-Phospho-D-ribosylaminoformimino)-1-(5-phosphoribosyl)-imidazole-4-carboxamide. Phosphoribosyl-AMP + H2O <=> 5-(5-Phospho-D-ribosylaminoformimino)-1-(5-phosphoribosyl)-imidazole-4-carboxamide (R04037, EC 3.5.4.19). Catalysed by phosphoribosyl-AMP cyclohydrolase: TBHG_01567.
4) 5-(5-Phospho-D-ribosylaminoformimino)-1-(5-phosphoribosyl)-imidazole-4-carboxamide <=> N-(5'-Phospho-D-1'-ribulosylformimino)-5-amino-1-(5''-phospho-D-ribosyl)-4-imidazolecarboxamide (R04640, EC 5.3.1.16). Catalysed by phosphoribosyl isomerase A: TBHG_01564.
5) N-(5'-Phospho-D-1'-ribulosylformimino)-5-amino-1-(5''-phospho-D-ribosyl)-4-imidazolecarboxamide <=> D-erythro-1-(Imidazol-4-yl)glycerol 3-phosphate. N-(5'-Phospho-D-1'-ribulosylformimino)-5-amino-1-(5''-phospho-D-ribosyl)-4-imidazolecarboxamide + L-Glutamine <=> D-erythro-1-(Imidazol-4-yl)glycerol 3-phosphate + 1-(5'-Phosphoribosyl)-5-amino-4-imidazolecarboxamide + L-Glutamate (R04558, EC 4.3.2.10). Catalysed by imidazole glycerol-phosphate synthase subunit HisF: TBHG_01566; imidazole glycerol-phosphate synthase subunit HisH: TBHG_01563.
6) D-erythro-1-(Imidazol-4-yl)glycerol 3-phosphate <=> 3-(Imidazol-4-yl)-2-oxopropyl phosphate. D-erythro-1-(Imidazol-4-yl)glycerol 3-phosphate <=> 3-(Imidazol-4-yl)-2-oxopropyl phosphate + H2O (R03457, EC 4.2.1.19). Catalysed by imidazoleglycerol-phosphate dehydratase: TBHG_01562.
7) 3-(Imidazol-4-yl)-2-oxopropyl phosphate <=> L-Histidinol phosphate. L-Histidinol phosphate + 2-Oxoglutarate <=> 3-(Imidazol-4-yl)-2-oxopropyl phosphate + L-Glutamate (R03243, EC 2.6.1.9). Catalysed by histidinol-phosphate aminotransferase: TBHG_01561, TBHG_02184, TBHG_03710.
8) L-Histidinol phosphate <=> L-Histidinol. L-Histidinol phosphate + H2O <=> L-Histidinol + Orthophosphate (R03013, EC 3.1.3.15). Catalysed by histidinol-phosphatase: TBHG_03068.
9) L-Histidinol <=> L-Histidinal. L-Histidinol + NAD+ <=> L-Histidinal + NADH + H+ (R03012, EC 1.1.1.23). Catalysed by histidinol dehydrogenase: TBHG_01560.
10) L-Histidinal <=> L-Histidine. L-Histidinal + H2O + NAD+ <=> L-Histidine + NADH + H+ (R01163, EC 1.1.1.23). Catalysed by histidinol dehydrogenase: TBHG_01560.

[C5 isoprenoid biosynthesis, non-mevalonate pathway (module M00096, complete in this genome)]
1) D-Glyceraldehyde 3-phosphate + Pyruvate <=> 1-Deoxy-D-xylulose 5-phosphate. Pyruvate + D-Glyceraldehyde 3-phosphate <=> 1-Deoxy-D-xylulose 5-phosphate + CO2 (R05636, EC 2.2.1.7). Catalysed by 1-deoxy-D-xylulose-5-phosphate synthase: TBHG_02618, TBHG_03317.
2) 1-Deoxy-D-xylulose 5-phosphate <=> 2-C-Methyl-D-erythritol 4-phosphate. 2-C-Methyl-D-erythritol 4-phosphate + NADP+ <=> 1-Deoxy-D-xylulose 5-phosphate + NADPH + H+ (R05688, EC 1.1.1.267). Catalysed by 1-deoxy-D-xylulose-5-phosphate reductoisomerase: TBHG_02800.
3) 2-C-Methyl-D-erythritol 4-phosphate <=> 4-(Cytidine 5'-diphospho)-2-C-methyl-D-erythritol. 2-C-Methyl-D-erythritol 4-phosphate + CTP <=> 4-(Cytidine 5'-diphospho)-2-C-methyl-D-erythritol + Diphosphate (R05633, EC 2.7.7.60). Catalysed by 2-C-methyl-D-erythritol 4-phosphate cytidylyltransferase: TBHG_03523.
4) 4-(Cytidine 5'-diphospho)-2-C-methyl-D-erythritol <=> 2-Phospho-4-(cytidine 5'-diphospho)-2-C-methyl-D-erythritol. 4-(Cytidine 5'-diphospho)-2-C-methyl-D-erythritol + ATP <=> 2-Phospho-4-(cytidine 5'-diphospho)-2-C-methyl-D-erythritol + ADP (R05634, EC 2.7.1.148). Catalysed by 4-diphosphocytidyl-2-C-methyl-D-erythritol kinase: TBHG_00995.
5) 2-Phospho-4-(cytidine 5'-diphospho)-2-C-methyl-D-erythritol <=> 2-C-Methyl-D-erythritol 2,4-cyclodiphosphate. 2-Phospho-4-(cytidine 5'-diphospho)-2-C-methyl-D-erythritol <=> 2-C-Methyl-D-erythritol 2,4-cyclodiphosphate + CMP (R05637, EC 4.6.1.12). Catalysed by 2-C-methyl-D-erythritol 2,4-cyclodiphosphate synthase: TBHG_03522.
6) 2-C-Methyl-D-erythritol 2,4-cyclodiphosphate <=> 1-Hydroxy-2-methyl-2-butenyl 4-diphosphate. 2-C-Methyl-D-erythritol 2,4-cyclodiphosphate + 2 Reduced ferredoxin <=> 1-Hydroxy-2-methyl-2-butenyl 4-diphosphate + H2O + 2 Oxidized ferredoxin (R08689, EC 1.17.7.1). Catalysed by (E)-4-hydroxy-3-methylbut-2-enyl-diphosphate synthase: TBHG_02798. Alternatively: 1-Hydroxy-2-methyl-2-butenyl 4-diphosphate + H2O + Oxidized flavodoxin <=> 2-C-Methyl-D-erythritol 2,4-cyclodiphosphate + Reduced flavodoxin (R10859, EC 1.17.7.3). Catalysed by (E)-4-hydroxy-3-methylbut-2-enyl-diphosphate synthase: TBHG_02798.
7) 1-Hydroxy-2-methyl-2-butenyl 4-diphosphate <=> Isopentenyl diphosphate. 1-Hydroxy-2-methyl-2-butenyl 4-diphosphate + 2 Reduced ferredoxin + 2 H+ <=> Isopentenyl diphosphate + 2 Oxidized ferredoxin + H2O (R05884, EC 1.17.7.4). Catalysed by 4-hydroxy-3-methylbut-2-en-1-yl diphosphate reductase: TBHG_01095, TBHG_03318.
8) Isopentenyl diphosphate <=> Dimethylallyl diphosphate (R01123, EC 5.3.3.2). Catalysed by isopentenyl-diphosphate Delta-isomerase: TBHG_01702.

[Siroheme biosynthesis, glutamyl-tRNA => siroheme (module M00846, complete in this genome)]
1) L-Glutamyl-tRNA(Glu) <=> (S)-4-Amino-5-oxopentanoate. L-Glutamyl-tRNA(Glu) + NADPH + H+ <=> (S)-4-Amino-5-oxopentanoate + tRNA(Glu) + NADP+ (R04109, EC 1.2.1.70). Catalysed by glutamyl-tRNA reductase: TBHG_00508.
2) (S)-4-Amino-5-oxopentanoate <=> 5-Aminolevulinate. 5-Aminolevulinate <=> (S)-4-Amino-5-oxopentanoate (R02272, EC 5.4.3.8). Catalysed by glutamate-1-semialdehyde 2,1-aminomutase: TBHG_00523.
3) 5-Aminolevulinate <=> Porphobilinogen. 2 5-Aminolevulinate <=> Porphobilinogen + 2 H2O (R00036, EC 4.2.1.24). Catalysed by porphobilinogen synthase: TBHG_00511.
4) Porphobilinogen <=> Hydroxymethylbilane. 4 Porphobilinogen + H2O <=> Hydroxymethylbilane + 4 Ammonia (R00084, EC 2.5.1.61). Catalysed by hydroxymethylbilane synthase: TBHG_00509.
5) Hydroxymethylbilane <=> Uroporphyrinogen III. Hydroxymethylbilane <=> Uroporphyrinogen III + H2O (R03165, EC 4.2.1.75). Catalysed by uroporphyrinogen-III synthase: TBHG_00260; uroporphyrinogen III methyltransferase / synthase: TBHG_00510.
6) Uroporphyrinogen III <=> Precorrin 2. 2 S-Adenosyl-L-methionine + Uroporphyrinogen III <=> 2 S-Adenosyl-L-homocysteine + Precorrin 2 (R03194, EC 2.1.1.107). Catalysed by uroporphyrin-III C-methyltransferase / precorrin-2 dehydrogenase / sirohydrochlorin ferrochelatase: TBHG_02777; uroporphyrinogen III methyltransferase / synthase: TBHG_00510.
7) Precorrin 2 <=> Sirohydrochlorin. Precorrin 2 + NAD+ <=> Sirohydrochlorin + NADH + H+ (R03947, EC 1.3.1.76). Catalysed by uroporphyrin-III C-methyltransferase / precorrin-2 dehydrogenase / sirohydrochlorin ferrochelatase: TBHG_02777.
8) Sirohydrochlorin <=> Siroheme. Siroheme + 2 H+ <=> Fe2+ + Sirohydrochlorin (R02864, EC 4.99.1.4). Catalysed by uroporphyrin-III C-methyltransferase / precorrin-2 dehydrogenase / sirohydrochlorin ferrochelatase: TBHG_02777.

[Glyoxylate cycle (module M00012, complete in this genome)]
1) Acetyl-CoA + Oxaloacetate <=> Citrate. Citrate + CoA <=> Acetyl-CoA + H2O + Oxaloacetate (R00351, EC 2.3.3.1, 2.3.3.5). Catalysed by citrate synthase: TBHG_00877, TBHG_00884; 2-methylcitrate synthase: TBHG_01114.
2) Citrate <=> cis-Aconitate. Citrate <=> cis-Aconitate + H2O (R01325, EC 4.2.1.3). Catalysed by aconitate hydratase A / 2-methylisocitrate dehydratase: TBHG_01454.
3) cis-Aconitate <=> Isocitrate. Isocitrate <=> cis-Aconitate + H2O (R01900, EC 4.2.1.3). Catalysed by aconitate hydratase A / 2-methylisocitrate dehydratase: TBHG_01454.
4) Isocitrate <=> Glyoxylate. Isocitrate <=> Succinate + Glyoxylate (R00479, EC 4.1.3.1). Catalysed by isocitrate/methylisocitrate lyase: TBHG_00464, TBHG_01872.
5) Acetyl-CoA + Glyoxylate <=> (S)-Malate. (S)-Malate + CoA <=> Acetyl-CoA + H2O + Glyoxylate (R00472, EC 2.3.3.9). Catalysed by malate synthase: TBHG_01793.
6) (S)-Malate <=> Oxaloacetate. (S)-Malate + NAD+ <=> Oxaloacetate + NADH + H+ (R00342, EC 1.1.1.37). Catalysed by malate dehydrogenase: TBHG_01224.

[Threonine biosynthesis, aspartate => homoserine => threonine (module M00018, complete in this genome)]
1) L-Aspartate <=> 4-Phospho-L-aspartate. ATP + L-Aspartate <=> ADP + 4-Phospho-L-aspartate (R00480, EC 2.7.2.4). Catalysed by aspartate kinase: TBHG_03645.
2) 4-Phospho-L-aspartate <=> L-Aspartate 4-semialdehyde. L-Aspartate 4-semialdehyde + Orthophosphate + NADP+ <=> 4-Phospho-L-aspartate + NADPH + H+ (R02291, EC 1.2.1.11). Catalysed by aspartate-semialdehyde dehydrogenase: TBHG_03644.
3) L-Aspartate 4-semialdehyde <=> L-Homoserine. L-Homoserine + NAD+ <=> L-Aspartate 4-semialdehyde + NADH + H+ (R01773, EC 1.1.1.3). Catalysed by homoserine dehydrogenase: TBHG_01279. Alternatively: L-Homoserine + NADP+ <=> L-Aspartate 4-semialdehyde + NADPH + H+ (R01775, EC 1.1.1.3). Catalysed by homoserine dehydrogenase: TBHG_01279.
4) L-Homoserine <=> O-Phospho-L-homoserine. ATP + L-Homoserine <=> ADP + O-Phospho-L-homoserine (R01771, EC 2.7.1.39). Catalysed by homoserine kinase: TBHG_01281.
5) O-Phospho-L-homoserine <=> L-Threonine. O-Phospho-L-homoserine + H2O <=> L-Threonine + Orthophosphate (R01466, EC 4.2.3.1). Catalysed by threonine synthase: TBHG_01280.

[Pantothenate biosynthesis, valine/L-aspartate => pantothenate (module M00119, complete in this genome)]
1) L-Valine <=> 3-Methyl-2-oxobutanoic acid. Reaction R01214 (TBHG_02162), as in step 5 of module M00019.
2) 3-Methyl-2-oxobutanoic acid <=> 2-Dehydropantoate. 5,10-Methylenetetrahydrofolate + 3-Methyl-2-oxobutanoic acid + H2O <=> Tetrahydrofolate + 2-Dehydropantoate (R01226, EC 2.1.2.11). Catalysed by 3-methyl-2-oxobutanoate hydroxymethyltransferase: TBHG_02178.
3) 2-Dehydropantoate <=> (R)-Pantoate. (R)-Pantoate + NADP+ <=> 2-Dehydropantoate + NADPH + H+ (R02472, EC 1.1.1.169). Catalysed by 2-dehydropantoate 2-reductase: TBHG_02509.
4) New starting compound: L-Aspartate <=> beta-Alanine. L-Aspartate <=> beta-Alanine + CO2 (R00489, EC 4.1.1.11, 4.1.1.15). Catalysed by aspartate 1-decarboxylase: TBHG_03864; glutamate decarboxylase: TBHG_03365.
5) (R)-Pantoate + beta-Alanine <=> Pantothenate. ATP + (R)-Pantoate + beta-Alanine <=> AMP + Diphosphate + Pantothenate (R02473, EC 6.3.2.1). Catalysed by pantoate--beta-alanine ligase: TBHG_04165.

[Leucine biosynthesis, 2-oxoisovalerate => 2-oxoisocaproate (module M00432, complete in this genome)]
1) 3-Methyl-2-oxobutanoic acid + Acetyl-CoA <=> alpha-Isopropylmalate. alpha-Isopropylmalate + CoA <=> Acetyl-CoA + 3-Methyl-2-oxobutanoic acid + H2O (R01213, EC 2.3.3.13). Catalysed by 2-isopropylmalate synthase: TBHG_03646.
2) alpha-Isopropylmalate <=> (2R,3S)-3-Isopropylmalate. alpha-Isopropylmalate <=> 2-Isopropylmaleate + H2O (R03968, EC 4.2.1.33). Catalysed by 3-isopropylmalate/(R)-2-methylmalate dehydratase large subunit: TBHG_02918; 3-isopropylmalate/(R)-2-methylmalate dehydratase small subunit: TBHG_02917. Then: (2R,3S)-3-Isopropylmalate <=> 2-Isopropylmaleate + H2O (R04001, EC 4.2.1.33). Catalysed by 3-isopropylmalate/(R)-2-methylmalate dehydratase large subunit: TBHG_02918; 3-isopropylmalate/(R)-2-methylmalate dehydratase small subunit: TBHG_02917.
3) (2R,3S)-3-Isopropylmalate => 4-Methyl-2-oxopentanoate. (2R,3S)-3-Isopropylmalate + NAD+ <=> (2S)-2-Isopropyl-3-oxosuccinate + NADH + H+ (R04426, EC 1.1.1.85). Catalysed by 3-isopropylmalate dehydrogenase: TBHG_02925. Then: 4-Methyl-2-oxopentanoate + CO2 <=> (2S)-2-Isopropyl-3-oxosuccinate (R01652). Non-enzymatic.

[dTDP-L-Rha biosynthesis, Glc-1P => dTDP-L-Rha (module M00793, complete in this genome)]
1) D-Glucose 1-phosphate <=> dTDP-glucose. dTTP + D-Glucose 1-phosphate <=> Diphosphate + dTDP-glucose (R02328, EC 2.7.7.24). Catalysed by glucose-1-phosphate thymidylyltransferase: TBHG_00329.
2) dTDP-glucose <=> dTDP-4-oxo-6-deoxy-D-glucose. dTDP-glucose <=> dTDP-4-oxo-6-deoxy-D-glucose + H2O (R06513, EC 4.2.1.46). Catalysed by dTDP-glucose 4,6-dehydratase: TBHG_03396, TBHG_03722.
3) dTDP-4-oxo-6-deoxy-D-glucose <=> dTDP-4-dehydro-beta-L-rhamnose (R06514, EC 5.1.3.13). Catalysed by dTDP-4-dehydrorhamnose 3,5-epimerase: TBHG_03397.
4) dTDP-4-dehydro-beta-L-rhamnose <=> dTDP-L-rhamnose. dTDP-L-rhamnose + NADP+ <=> dTDP-4-dehydro-beta-L-rhamnose + NADPH + H+ (R02777, EC 1.1.1.133). Catalysed by dTDP-4-dehydrorhamnose reductase: TBHG_03202.

[C10-C20 isoprenoid biosynthesis, bacteria (module M00364, complete in this genome)]
1) Dimethylallyl diphosphate + Isopentenyl diphosphate <=> Geranyl diphosphate. Dimethylallyl diphosphate + Isopentenyl diphosphate <=> Diphosphate + Geranyl diphosphate (R01658, EC 2.5.1.1). Catalysed by geranylgeranyl diphosphate synthase, type I: TBHG_02125, TBHG_03319, TBHG_03335.
2) Geranyl diphosphate + Isopentenyl diphosphate <=> trans,trans-Farnesyl diphosphate. Geranyl diphosphate + Isopentenyl diphosphate <=> Diphosphate + trans,trans-Farnesyl diphosphate (R02003, EC 2.5.1.10). Catalysed by geranylgeranyl diphosphate synthase, type I: TBHG_02125, TBHG_03319, TBHG_03335.
3) trans,trans-Farnesyl diphosphate + Isopentenyl diphosphate <=> Geranylgeranyl diphosphate. trans,trans-Farnesyl diphosphate + Isopentenyl diphosphate <=> Diphosphate + Geranylgeranyl diphosphate (R02061, EC 2.5.1.29). Catalysed by geranylgeranyl diphosphate synthase, type I: TBHG_02125, TBHG_03319, TBHG_03335.

[Ergothioneine biosynthesis, bacteria, histidine => ergothioneine (module M01062, complete in this genome)]
1) L-Glutamate + L-Cysteine => gamma-L-Glutamyl-L-cysteine. ATP + L-Glutamate + L-Cysteine <=> ADP + Orthophosphate + gamma-L-Glutamyl-L-cysteine (R00894, EC 6.3.2.2). Catalysed by glutamate---cysteine ligase: TBHG_03639.
2) New starting compound: L-Histidine => Hercynine. L-Histidine + 3 S-Adenosyl-L-methionine + H+ <=> Hercynine + 3 S-Adenosyl-L-homocysteine (R01169, EC 2.1.1.44). Catalysed by L-histidine Nalpha-methyltransferase: TBHG_03636.
3) gamma-L-Glutamyl-L-cysteine + Hercynine => gamma-L-Glutamyl-S-(hercyn-2-yl)-L-cysteine S-oxide. Hercynine + gamma-L-Glutamyl-L-cysteine + Oxygen <=> gamma-L-Glutamyl-S-(hercyn-2-yl)-L-cysteine S-oxide + H2O (R11013, EC 1.14.99.50). Catalysed by gamma-glutamyl hercynylcysteine S-oxide synthase: TBHG_03638.
4) gamma-L-Glutamyl-S-(hercyn-2-yl)-L-cysteine S-oxide => S-(Hercyn-2-yl)-L-cysteine S-oxide. gamma-L-Glutamyl-S-(hercyn-2-yl)-L-cysteine S-oxide + H2O <=> S-(Hercyn-2-yl)-L-cysteine S-oxide + L-Glutamate (R11021, EC 3.5.1.118). Catalysed by gamma-glutamyl hercynylcysteine S-oxide hydrolase: TBHG_03637.
5) S-(Hercyn-2-yl)-L-cysteine S-oxide => Ergothioneine. S-(Hercyn-2-yl)-L-cysteine S-oxide + Reduced acceptor <=> Ergothioneine + Pyruvate + Ammonia + Acceptor (R11023, EC 4.4.1.36). Catalysed by hercynylcysteine S-oxide lyase: TBHG_03635.

[Cysteine biosynthesis, serine => cysteine (module M00021, complete in this genome)]
1) L-Serine <=> O-Acetyl-L-serine. L-Serine + Acetyl-CoA <=> O-Acetyl-L-serine + CoA (R00586, EC 2.3.1.30). Catalysed by serine O-acetyltransferase: TBHG_02273.
2) O-Acetyl-L-serine + Hydrogen sulfide <=> L-Cysteine. O-Acetyl-L-serine + Hydrogen sulfide <=> L-Cysteine + Acetate (R00897, EC 2.5.1.47). Catalysed by cysteine synthase: TBHG_02272, TBHG_03619.

[Heme biosynthesis, plants and bacteria, glutamate => heme (module M00121, partly present)]
1) L-Glutamate <=> L-Glutamyl-tRNA(Glu). tRNA(Glu) + L-Glutamate + ATP <=> L-Glutamyl-tRNA(Glu) + Diphosphate + AMP (R05578, EC 6.1.1.17). Catalysed by glutamyl-tRNA synthetase: TBHG_02922.
2) L-Glutamyl-tRNA(Glu) <=> (S)-4-Amino-5-oxopentanoate. Reaction R04109 (TBHG_00508), as in step 1 of module M00846.
3) (S)-4-Amino-5-oxopentanoate <=> 5-Aminolevulinate. Reaction R02272 (TBHG_00523), as in step 2 of module M00846.
4) 5-Aminolevulinate <=> Porphobilinogen. Reaction R00036 (TBHG_00511), as in step 3 of module M00846.
5) Porphobilinogen <=> Hydroxymethylbilane. Reaction R00084 (TBHG_00509), as in step 4 of module M00846.
6) Hydroxymethylbilane <=> Uroporphyrinogen III. Reaction R03165 (TBHG_00260, TBHG_00510), as in step 5 of module M00846.
7) Uroporphyrinogen III <=> Coproporphyrinogen III. Uroporphyrinogen III <=> Coproporphyrinogen III + 4 CO2 (R03197, EC 4.1.1.37). Catalysed by uroporphyrinogen decarboxylase: TBHG_02614.
8) Coproporphyrinogen III <=> Protoporphyrinogen IX. Reaction R03220 or R06895. No gene is listed for this step.
9) Protoporphyrinogen IX <=> Protoporphyrin. Protoporphyrinogen IX + 3 Oxygen <=> Protoporphyrin + 3 Hydrogen peroxide (R03222, EC 1.3.3.4). Catalysed by protoporphyrinogen/coproporphyrinogen III oxidase: TBHG_02613.
10) Protoporphyrin <=> Heme. Protoporphyrin + Fe2+ <=> Heme + 2 H+ (R00310, EC 4.98.1.1). Catalysed by protoporphyrin/coproporphyrin ferrochelatase: TBHG_01464.

[Riboflavin biosynthesis, plants and bacteria, GTP => riboflavin/FMN/FAD (module M00125, partly present)]
1) GTP <=> 2,5-Diamino-6-(5-phospho-D-ribosylamino)pyrimidin-4(3H)-one. GTP + 4 H2O <=> Formate + 2,5-Diamino-6-(5-phospho-D-ribosylamino)pyrimidin-4(3H)-one + 2 Orthophosphate (R00425, EC 3.5.4.25). Catalysed by 3,4-dihydroxy 2-butanone 4-phosphate synthase / GTP cyclohydrolase II: TBHG_01394, TBHG_01897.
2) 2,5-Diamino-6-(5-phospho-D-ribosylamino)pyrimidin-4(3H)-one <=> 5-Amino-6-(5'-phosphoribosylamino)uracil. 2,5-Diamino-6-(5-phospho-D-ribosylamino)pyrimidin-4(3H)-one + H2O <=> 5-Amino-6-(5'-phosphoribosylamino)uracil + Ammonia (R03459, EC 3.5.4.26). Catalysed by diaminohydroxyphosphoribosylaminopyrimidine deaminase / 5-amino-6-(5-phosphoribosylamino)uracil reductase: TBHG_01388.
3) 5-Amino-6-(5'-phosphoribosylamino)uracil <=> 5-Amino-6-(5'-phospho-D-ribitylamino)uracil. 5-Amino-6-(5'-phospho-D-ribitylamino)uracil + NADP+ <=> 5-Amino-6-(5'-phosphoribosylamino)uracil + NADPH + H+ (R03458, EC 1.1.1.193). Catalysed by diaminohydroxyphosphoribosylaminopyrimidine deaminase / 5-amino-6-(5-phosphoribosylamino)uracil reductase: TBHG_01388.
4) 5-Amino-6-(5'-phospho-D-ribitylamino)uracil <=> 5-Amino-6-(1-D-ribitylamino)uracil. Reaction R07280. No gene is listed for this step.
5) New starting compound: D-Ribulose 5-phosphate <=> L-3,4-Dihydroxybutan-2-one 4-phosphate. D-Ribulose 5-phosphate <=> L-3,4-Dihydroxybutan-2-one 4-phosphate + Formate (R07281, EC 4.1.99.12). Catalysed by 3,4-dihydroxy 2-butanone 4-phosphate synthase / GTP cyclohydrolase II: TBHG_01394, TBHG_01897.
6) 5-Amino-6-(1-D-ribitylamino)uracil + L-3,4-Dihydroxybutan-2-one 4-phosphate <=> 6,7-Dimethyl-8-(D-ribityl)lumazine. 5-Amino-6-(1-D-ribitylamino)uracil + L-3,4-Dihydroxybutan-2-one 4-phosphate <=> 6,7-Dimethyl-8-(D-ribityl)lumazine + 2 H2O + Orthophosphate (R04457, EC 2.5.1.78). Catalysed by 6,7-dimethyl-8-ribityllumazine synthase: TBHG_01395.
7) 6,7-Dimethyl-8-(D-ribityl)lumazine <=> Riboflavin. 2 6,7-Dimethyl-8-(D-ribityl)lumazine <=> Riboflavin + 5-Amino-6-(1-D-ribitylamino)uracil (R00066, EC 2.5.1.9). Catalysed by riboflavin synthase: TBHG_01391.
8) Riboflavin <=> FMN. ATP + Riboflavin <=> ADP + FMN (R00549, EC 2.7.1.26). Catalysed by riboflavin kinase / FMN adenylyltransferase: TBHG_02718.
9) FMN <=> FAD. ATP + FMN <=> Diphosphate + FAD (R00161, EC 2.7.7.2). Catalysed by riboflavin kinase / FMN adenylyltransferase: TBHG_02718.

[Menaquinone biosynthesis, chorismate (+ polyprenyl-PP) => menaquinol (module M00116, partly present)]
1) Chorismate <=> Isochorismate (R01717, EC 5.4.4.2). Catalysed by isochorismate synthase: TBHG_03149.
2) Isochorismate <=> 2-Succinyl-5-enolpyruvyl-6-hydroxy-3-cyclohexene-1-carboxylate. Isochorismate + 2-Oxoglutarate <=> 2-Succinyl-5-enolpyruvyl-6-hydroxy-3-cyclohexene-1-carboxylate + CO2 (R08165, EC 2.2.1.9). Catalysed by 2-succinyl-5-enolpyruvyl-6-hydroxy-3-cyclohexene-1-carboxylate synthase: TBHG_00552.
3) 2-Succinyl-5-enolpyruvyl-6-hydroxy-3-cyclohexene-1-carboxylate <=> (1R,6R)-6-Hydroxy-2-succinylcyclohexa-2,4-diene-1-carboxylate. Reaction R08166. No gene is listed for this step.
4) (1R,6R)-6-Hydroxy-2-succinylcyclohexa-2,4-diene-1-carboxylate <=> 2-Succinylbenzoate. 2-Succinylbenzoate + H2O <=> (1R,6R)-6-Hydroxy-2-succinylcyclohexa-2,4-diene-1-carboxylate (R04031, EC 4.2.1.113). Catalysed by o-succinylbenzoate synthase: TBHG_00550.
5) 2-Succinylbenzoate <=> 2-Succinylbenzoyl-CoA. ATP + 2-Succinylbenzoate + CoA <=> AMP + Diphosphate + 2-Succinylbenzoyl-CoA (R04030, EC 6.2.1.26). Catalysed by o-succinylbenzoate---CoA ligase: TBHG_00540.
6) 2-Succinylbenzoyl-CoA <=> 1,4-Dihydroxy-2-naphthoyl-CoA. 2-Succinylbenzoyl-CoA <=> 1,4-Dihydroxy-2-naphthoyl-CoA + H2O (R07263, EC 4.1.3.36). Catalysed by naphthoate synthase: TBHG_00546.
7) 1,4-Dihydroxy-2-naphthoyl-CoA <=> 1,4-Dihydroxy-2-naphthoate. 1,4-Dihydroxy-2-naphthoyl-CoA + H2O <=> 1,4-Dihydroxy-2-naphthoate + CoA (R07262, EC 3.1.2.28). Catalysed by 1,4-dihydroxy-2-naphthoyl-CoA hydrolase: TBHG_01802.
8) 1,4-Dihydroxy-2-naphthoate + all-trans-Polyprenyl diphosphate <=> Demethylmenaquinol. all-trans-Polyprenyl diphosphate + 1,4-Dihydroxy-2-naphthoate <=> Demethylmenaquinol + Diphosphate + CO2 (R10757, EC 2.5.1.74). Catalysed by 1,4-dihydroxy-2-naphthoate polyprenyltransferase: TBHG_00532.
9) Demethylmenaquinol <=> Menaquinol. Demethylmenaquinol + S-Adenosyl-L-methionine <=> Menaquinol + S-Adenosyl-L-homocysteine (R09736, EC 2.1.1.163). Catalysed by demethylmenaquinone methyltransferase / 2-methoxy-6-polyprenyl-1,4-benzoquinol methylase: TBHG_00555.

[Lysine biosynthesis, DAP aminotransferase pathway, aspartate => lysine (module M00527, partly present)]
1) L-Aspartate <=> 4-Phospho-L-aspartate. Reaction R00480 (TBHG_03645), as in step 1 of module M00018.
2) 4-Phospho-L-aspartate <=> L-Aspartate 4-semialdehyde. Reaction R02291 (TBHG_03644), as in step 2 of module M00018.
3) L-Aspartate 4-semialdehyde <=> (2S,4S)-4-Hydroxy-2,3,4,5-tetrahydrodipicolinate. L-Aspartate 4-semialdehyde + Pyruvate <=> (2S,4S)-4-Hydroxy-2,3,4,5-tetrahydrodipicolinate + H2O (R10147, EC 4.3.3.7). Catalysed by 4-hydroxy-tetrahydrodipicolinate synthase: TBHG_02685.
4) (2S,4S)-4-Hydroxy-2,3,4,5-tetrahydrodipicolinate <=> 2,3,4,5-Tetrahydrodipicolinate. 2,3,4,5-Tetrahydrodipicolinate + NAD+ + H2O <=> (2S,4S)-4-Hydroxy-2,3,4,5-tetrahydrodipicolinate + NADH + H+ (R04198, EC 1.17.1.8). Catalysed by 4-hydroxy-tetrahydrodipicolinate reductase: TBHG_02705. Alternatively: 2,3,4,5-Tetrahydrodipicolinate + NADP+ + H2O <=> (2S,4S)-4-Hydroxy-2,3,4,5-tetrahydrodipicolinate + NADPH + H+ (R04199, EC 1.17.1.8). Catalysed by 4-hydroxy-tetrahydrodipicolinate reductase: TBHG_02705.
5) 2,3,4,5-Tetrahydrodipicolinate <=> LL-2,6-Diaminoheptanedioate. Reaction R07613. No gene is listed for this step.
6) LL-2,6-Diaminoheptanedioate <=> meso-2,6-Diaminoheptanedioate (R02735, EC 5.1.1.7). Catalysed by diaminopimelate epimerase: TBHG_02659.
7) meso-2,6-Diaminoheptanedioate <=> L-Lysine. meso-2,6-Diaminoheptanedioate <=> L-Lysine + CO2 (R00451, EC 4.1.1.20). Catalysed by diaminopimelate decarboxylase: TBHG_01278.

[Shikimate pathway, phosphoenolpyruvate + erythrose-4P => chorismate (module M00022, partly present)]
1) Phosphoenolpyruvate + D-Erythrose 4-phosphate <=> 2-Dehydro-3-deoxy-D-arabino-heptonate 7-phosphate. Phosphoenolpyruvate + D-Erythrose 4-phosphate + H2O <=> 2-Dehydro-3-deoxy-D-arabino-heptonate 7-phosphate + Orthophosphate (R01826, EC 2.5.1.54). Catalysed by 3-deoxy-7-phosphoheptulonate synthase: TBHG_02130.
2) 2-Dehydro-3-deoxy-D-arabino-heptonate 7-phosphate <=> 3-Dehydroquinate. 2-Dehydro-3-deoxy-D-arabino-heptonate 7-phosphate <=> 3-Dehydroquinate + Orthophosphate (R03083, EC 4.2.3.4). Catalysed by 3-dehydroquinate synthase: TBHG_02474.
3) 3-Dehydroquinate <=> 3-Dehydroshikimate. 3-Dehydroquinate <=> 3-Dehydroshikimate + H2O (R03084, EC 4.2.1.10). Catalysed by 3-dehydroquinate dehydratase II: TBHG_02473.
4) 3-Dehydroshikimate <=> Shikimate. Reaction R02413. No gene is listed for this step.
5) Shikimate <=> Shikimate 3-phosphate. ATP + Shikimate <=> ADP + Shikimate 3-phosphate (R02412, EC 2.7.1.71). Catalysed by shikimate kinase: TBHG_02475.
6) Shikimate 3-phosphate <=> 5-O-(1-Carboxyvinyl)-3-phosphoshikimate. Phosphoenolpyruvate + Shikimate 3-phosphate <=> Orthophosphate + 5-O-(1-Carboxyvinyl)-3-phosphoshikimate (R03460, EC 2.5.1.19). Catalysed by 3-phosphoshikimate 1-carboxyvinyltransferase: TBHG_03163.
7) 5-O-(1-Carboxyvinyl)-3-phosphoshikimate <=> Chorismate. 5-O-(1-Carboxyvinyl)-3-phosphoshikimate <=> Chorismate + Orthophosphate (R01714, EC 4.2.3.5). Catalysed by chorismate synthase: TBHG_02476.

[Tryptophan biosynthesis, chorismate => tryptophan (module M00023, partly present)]
1) Chorismate <=> Anthranilate. Chorismate + Ammonia <=> Anthranilate + Pyruvate + H2O (R00985, EC 4.1.3.27). Catalysed by anthranilate synthase component I: TBHG_01570. Alternatively: Chorismate + L-Glutamine <=> Anthranilate + Pyruvate + L-Glutamate (R00986, EC 4.1.3.27). Catalysed by anthranilate synthase component I: TBHG_01570.
2) Anthranilate <=> N-(5-Phospho-D-ribosyl)anthranilate. N-(5-Phospho-D-ribosyl)anthranilate + Diphosphate <=> Anthranilate + 5-Phospho-alpha-D-ribose 1-diphosphate (R01073, EC 2.4.2.18). Catalysed by anthranilate phosphoribosyltransferase: TBHG_02144.
3) N-(5-Phospho-D-ribosyl)anthranilate <=> 1-(2-Carboxyphenylamino)-1-deoxy-D-ribulose 5-phosphate (R03509, EC 5.3.1.24). Catalysed by phosphoribosyl isomerase A: TBHG_01564.
4) 1-(2-Carboxyphenylamino)-1-deoxy-D-ribulose 5-phosphate <=> Indoleglycerol phosphate. 1-(2-Carboxyphenylamino)-1-deoxy-D-ribulose 5-phosphate <=> Indoleglycerol phosphate + CO2 + H2O (R03508, EC 4.1.1.48). Catalysed by indole-3-glycerol phosphate synthase: TBHG_01572.
5) Indoleglycerol phosphate <=> L-Tryptophan. L-Serine + Indoleglycerol phosphate <=> L-Tryptophan + D-Glyceraldehyde 3-phosphate + H2O (R02722, EC 4.2.1.20). Catalysed by tryptophan synthase alpha chain: TBHG_01574; tryptophan synthase beta chain: TBHG_01573.

[Ornithine-ammonia cycle (module M00978, partly present)]
1) Ammonia <=> L-Glutamine. ATP + L-Glutamate + Ammonia <=> ADP + Orthophosphate + L-Glutamine (R00253, EC 6.3.1.2). Catalysed by glutamine synthetase: TBHG_01833, TBHG_02173, TBHG_02175, TBHG_02790.
2) L-Glutamine <=> Carbamoyl phosphate. 2 ATP + L-Glutamine + HCO3- + H2O <=> 2 ADP + Orthophosphate + L-Glutamate + Carbamoyl phosphate (R00575, EC 6.3.5.5). Catalysed by carbamoyl-phosphate synthase small subunit: TBHG_01363.
3) Carbamoyl phosphate <=> L-Citrulline. Carbamoyl phosphate + L-Ornithine <=> Orthophosphate + L-Citrulline (R01398, EC 2.1.3.3). Catalysed by ornithine carbamoyltransferase: TBHG_01618.
4) L-Citrulline <=> N-(L-Arginino)succinate. ATP + L-Citrulline + L-Aspartate <=> AMP + Diphosphate + N-(L-Arginino)succinate (R01954, EC 6.3.4.5). Catalysed by argininosuccinate synthase: TBHG_01620.
5) N-(L-Arginino)succinate <=> L-Arginine. N-(L-Arginino)succinate <=> Fumarate + L-Arginine (R01086, EC 4.3.2.1). Catalysed by argininosuccinate lyase: TBHG_01621.
6) L-Arginine <=> CO2 + Ammonia. L-Arginine + 2 H2O <=> L-Ornithine + CO2 + 2 Ammonia (R13308, EC 3.5.3.27). Catalysed by arginine dihydrolase: TBHG_02261.
